# Pyruvate metabolism - Capnocytophaga sp. oral taxon 902
KEGG pathway capo00620
Organism: Capnocytophaga sp. oral taxon 902 (Prokaryotes > Bacteria > Bacteroidota > Capnocytophaga)
Derived from the reference map by orthology, which does not show that the pathway is active here.
Class: Metabolism > Carbohydrate metabolism

## Pyruvate oxidation, pyruvate => acetyl-CoA (module M00307, complete in this genome)
1. Pyruvate + Thiamin diphosphate => 2-(alpha-Hydroxyethyl)thiamine diphosphate. Pyruvate + Thiamin diphosphate <=> 2-(alpha-Hydroxyethyl)thiamine diphosphate + CO2 (R00014, EC 1.2.4.1). Catalysed by pyruvate dehydrogenase E1 component subunit alpha: pdhA (HW278_01420); pyruvate dehydrogenase E1 component subunit beta: HW278_05315.
2. 2-(alpha-Hydroxyethyl)thiamine diphosphate + Enzyme N6-(lipoyl)lysine <=> [Dihydrolipoyllysine-residue acetyltransferase] S-acetyldihydrolipoyllysine + Thiamin diphosphate (R03270, EC 1.2.4.1). Catalysed by pyruvate dehydrogenase E1 component subunit alpha: pdhA; pyruvate dehydrogenase E1 component subunit beta: HW278_05315.
3. [Dihydrolipoyllysine-residue acetyltransferase] S-acetyldihydrolipoyllysine <=> Acetyl-CoA + Enzyme N6-(dihydrolipoyl)lysine. Acetyl-CoA + Enzyme N6-(dihydrolipoyl)lysine <=> CoA + [Dihydrolipoyllysine-residue acetyltransferase] S-acetyldihydrolipoyllysine (R02569, EC 2.3.1.12). Catalysed by pyruvate dehydrogenase E2 component (dihydrolipoyllysine-residue acetyltransferase): HW278_01415.
Alternative to steps 1-3: Pyruvate => Acetyl-CoA. Pyruvate + CoA + NAD+ <=> Acetyl-CoA + CO2 + NADH + H+ (R00209, EC 1.2.1.104). Catalysed by pyruvate dehydrogenase E1 component subunit alpha: pdhA; pyruvate dehydrogenase E1 component subunit beta: HW278_05315; dihydrolipoyl dehydrogenase: lpdA (HW278_00945), lpdA (HW278_01065); pyruvate dehydrogenase E2 component (dihydrolipoyllysine-residue acetyltransferase): HW278_01415.
4. Enzyme N6-(dihydrolipoyl)lysine <=> Enzyme N6-(lipoyl)lysine. Enzyme N6-(dihydrolipoyl)lysine + NAD+ <=> Enzyme N6-(lipoyl)lysine + NADH + H+ (R07618, EC 1.8.1.4). Catalysed by dihydrolipoyl dehydrogenase: lpdA.

## Phosphate acetyltransferase-acetate kinase pathway, acetyl-CoA => acetate (module M00579, complete in this genome)
1. Acetyl-CoA <=> Acetyl phosphate. Acetyl-CoA + Orthophosphate <=> CoA + Acetyl phosphate (R00230, EC 2.3.1.8). Catalysed by phosphate acetyltransferase: pta (HW278_11880).
2. Acetyl phosphate <=> Acetate. ATP + Acetate <=> ADP + Acetyl phosphate (R00315, EC 2.7.2.1). Catalysed by acetate kinase: HW278_11875.

## Further reactions
(S)-Malate <=> Pyruvate + CO2. (S)-Malate + NADP+ <=> Pyruvate + CO2 + NADPH + H+ (R00216, EC 1.1.1.40). Catalysed by malate dehydrogenase (oxaloacetate-decarboxylating)(NADP+): HW278_04830.
Oxaloacetate <=> (S)-Malate. (S)-Malate + NAD+ <=> Oxaloacetate + NADH + H+ (R00342, EC 1.1.1.37). Catalysed by malate dehydrogenase: HW278_10730.
Phosphoenolpyruvate => Pyruvate. ATP + Pyruvate <=> ADP + Phosphoenolpyruvate (R00200, EC 2.7.1.40). Catalysed by pyruvate kinase: pyk (HW278_07155).
Pyruvate => Acetate. Pyruvate + Ubiquinone + H2O <=> Acetate + Ubiquinol + CO2 (R03145, EC 1.2.5.1). Catalysed by pyruvate dehydrogenase (quinone): HW278_06380.
Acetyl-CoA => Malonyl-CoA. ATP + Acetyl-CoA + HCO3- <=> ADP + Orthophosphate + Malonyl-CoA (R00742, EC 6.4.1.2). Catalysed by acetyl-CoA carboxylase, biotin carboxylase subunit: accC (HW278_01275); acetyl-CoA carboxylase carboxyl transferase subunit alpha: HW278_02230; acetyl-CoA carboxylase carboxyl transferase subunit beta: HW278_03810; acetyl-CoA carboxylase biotin carboxyl carrier protein: accB (HW278_01280).
Pyruvate <=> (R)-Lactate. (R)-Lactate + Quinone <=> Pyruvate + Hydroquinone (R11591, EC 1.1.5.12). Catalysed by D-lactate dehydrogenase (quinone): dld (HW278_10020).
(R)-Lactate <=> Pyruvate. (R)-Lactate + NAD+ <=> Pyruvate + NADH + H+ (R00704, EC 1.1.1.28). Catalysed by D-lactate dehydrogenase (quinone): dld.
Oxaloacetate <=> Phosphoenolpyruvate. ATP + Oxaloacetate <=> ADP + Phosphoenolpyruvate + CO2 (R00341, EC 4.1.1.49). Catalysed by phosphoenolpyruvate carboxykinase (ATP): pckA (HW278_11770).
Phosphoenolpyruvate => Pyruvate. Nucleoside triphosphate + Pyruvate <=> NDP + Phosphoenolpyruvate (R02320, EC 2.7.1.40). Catalysed by pyruvate kinase: pyk.
(S)-Malate <=> Fumarate. (S)-Malate <=> Fumarate + H2O (R01082, EC 4.2.1.2). Catalysed by fumarate hydratase, class II: fumC (HW278_11240).

## Modules complete in this genome
Phosphate acetyltransferase-acetate kinase pathway, acetyl-CoA => acetate (M00579)
Pyruvate oxidation, pyruvate => acetyl-CoA (M00307)
